KBase model GCF_000013625.1: Biotin metabolism
Organism: Janthinobacterium sp. Marseille
3 reactions and 3 genes.
The model file names no subsystems; reactions are grouped by the subsystem or pathway that their identifiers have in BiGG, VMH, KEGG or MetaCyc, so a group may be only a fragment of its pathway.

reaction | equation | compartment | EC | gene rule | PMID
rxn02297_c0: 6-Carboxyhexanoyl-CoA:L-alanine C-carboxyhexanoyltransferase (decarboxylating) | L-Alanine + H+ + Pimeloyl-CoA → CoA + CO2 + 8-Amino-7-oxononanoate | cytosol | 2.3.1.47 | MMA_RS00630 | -
rxn02312_c0: S-Adenosyl-L-methionine:8-amino-7-oxononanoate aminotransferase | S-Adenosyl-L-methionine + 8-Amino-7-oxononanoate ⇌ 7-8-Diaminononanoate + S-Adenosyl-4-methylthio-2-oxobutanoate | cytosol | 2.6.1.62 | MMA_RS00625 | -
rxn02277_c0: 7,8-Diaminononanoate:carbon-dioxide cyclo-ligase | ATP + CO2 + 7-8-Diaminononanoate → ADP + Phosphate + 3 H+ + Dethiobiotin | cytosol | 6.3.3.3 | MMA_RS00635 | -

Genes: MMA_RS00625, MMA_RS00635, MMA_RS00630